Alanine, aspartate and glutamate metabolism in Staphylococcus sp. SM3655
Subsystem of 2807625.3 (emmamglass/PATHGENN), a genome-scale metabolic model of Staphylococcus sp. SM3655. It holds 18 reactions and 23 genes.
The model file names no subsystems; reactions are grouped by the subsystem or pathway that their identifiers have in BiGG, VMH, KEGG or MetaCyc, so a group may be only a fragment of its pathway.
Identifiers like sau:SA1272 are KEGG genes, often of other species, which seem to stand in for this genome's matching genes.

1. L-Alanine:NAD+ oxidoreductase (deaminating) (rxn00278_c), EC 1.4.1.1
   H2O + NAD + L-Alanine <=> NADH + NH3 + Pyruvate + H+  (cytosol)
   Genes: sau:SA1272 or sah:SaurJH1_1800 or ave:Arcve_0937

2. Alanine--Glyoxylate Aminotransferase (rxn32557_c), EC 2.6.1.44
   L-Alanine + Glyoxalate <=> Pyruvate + Glycine  (cytosol)
   Genes: zdf:AN401_02935

3. ALT (rxn38029_c), EC 2.6.1.2
   2-Oxoglutarate + L-Alanine <=> Pyruvate + L-Glutamate  (cytosol)
   Genes: ols:Olsu_1197

4. GOGAT (rxn27889_c), EC 1.4.1.13
   NADP + 2 L-Glutamate <=> NADPH + 2-Oxoglutarate + L-Glutamine + H+  (cytosol)
   Genes: sau:SA0431 or saun:SAKOR_00455

5. Glutamate Dehydrogenase 2 (rxn27887_c), EC 1.4.1.3, 1.4.1.4
   H2O + NADP + L-Glutamate <=> NADPH + NH3 + 2-Oxoglutarate + H+  (cytosol)
   Genes: sau:SA0431 or saun:SAKOR_00455

6. Gaba Transaminase (rxn27867_c), EC 2.6.1.19
   2-Oxoglutarate + GABA <=> 4-Oxobutanoate + L-Glutamate  (cytosol)
   Genes: sac:SACOL2620

7. L-Glutamate:NAD+ oxidoreductase (deaminating) (rxn19827_c), EC 1.4.1.2, 1.4.1.3, 1.4.1.4
   H2O + NAD + L-Glutamate <=> NADH + NH3 + 2-Oxoglutarate + H+  (cytosol)
   Genes: sau:SA0819

8. 2-Oxoglutaramate amidohydrolase (rxn31885_c), EC 3.5.1.-, 3.5.1.111, 3.5.1.3
   2-Oxoglutaramate + H2O <=> NH3 + 2-Oxoglutarate  (cytosol)
   Genes: sar:SAR2121

9. 2-oxoglutarate-glutamate aminotransferase (rxn30355_c), EC 2.6.1.1
   2-Oxoglutarate + L-Aspartate <=> L-Glutamate + Oxaloacetate  (cytosol)
   Genes: tphg:FUT81_09625

10. (S)-1-Pyrroline-5-Carboxylate:Nadp+ Oxidoreductase (rxn33563_c), EC 1.5.1.12
   2 H2O + NADP + 1-Pyrroline-5-carboxylate <=> NADPH + L-Glutamate + H+  (cytosol)
   Genes: let:O77CONTIG1_03057 or sau:SA2341

11. 1-Pyrroline-5-Carboxylate Dehydrogenase (rxn32901_c), EC 1.5.1.12
   2 H2O + NAD + 1-Pyrroline-5-carboxylate <=> NADH + L-Glutamate + H+  (cytosol)
   Genes: let:O77CONTIG1_03057 or sau:SA2341

12. Glucosamine--Fructose-6-Phosphate Aminotransferase (Isomerizing) (rxn32371_c), EC 2.6.1.16
   L-Glutamine + D-fructose-6-phosphate <=> L-Glutamate + D-Glucosamine phosphate  (cytosol)
   Genes: sam:MW2080

13. Glutamate-Ammonia Ligase (rxn19836_c), EC 6.3.1.2
   ATP + NH3 + L-Glutamate => ADP + Phosphate + L-Glutamine + H+  (cytosol)
   Genes: sam:MW1192

14. GLUN (rxn30680_c), EC 3.5.1.2, 3.5.1.38, 6.3.5.4
   H2O + L-Glutamine => NH3 + L-Glutamate  (cytosol)
   Genes: haxi:HAALTHF_04080n or sau:SA1045 or sas:SAS1137

15. 2-Oxosuccinamate amidohydrolase (rxn24177_c), EC 3.5.1.-, 3.5.1.3
   2-Oxosuccinamate + H2O <=> NH3 + Oxaloacetate  (cytosol)
   Genes: sar:SAR2121

16. ASNN (rxn30618_c), EC 3.5.1.1, 3.5.1.38
   L-Asparagine + H2O => NH3 + L-Aspartate  (cytosol)
   Genes: lec:LGMK_02530 or sac:SACOL1519

17. ARGSS (rxn27717_c), EC 6.3.4.5
   ATP + L-Aspartate + Citrulline => PPi + AMP + 2 H+ + L-Argininosuccinate  (cytosol)
   Genes: sau:SA0822

18. 2-(Nomega-L-arginino)succinate arginine-lyase (fumarate-forming) (rxn27716_c), EC 4.3.2.1
   L-Argininosuccinate <=> L-Arginine + Fumarate  (cytosol)
   Genes: cbol:CGC65_22565 or sau:SA0821